L-glutamate biosynthesis I in an organism or community that the file does not name
Subsystem of GCA_010120595.1 (dienerlab/2026_strain_course), a genome-scale metabolic model of an organism or community that the file does not name. It holds 5 reactions and 2 genes.

1. L-Glutamine amidohydrolase, EC 3.5.1.38, 3.5.1.2
   H2O + L-Glutamine → NH3 + L-Glutamate  (cytosol)
   Genes: CP038020_1_1765
   KEGG R00256; MetaNetX MNXR100030

2. L-Glutamate:NADP+ oxidoreductase (deaminating), EC 1.4.1.4
   H2O + NADP + L-Glutamate ⇌ H+ + NADPH + NH3 + 2-Oxoglutarate  (cytosol)
   Genes: CP038020_1_884
   KEGG R00248; MetaNetX MNXR100086

3. L-Asparagine amidohydrolase, EC 3.5.1.38, 3.5.1.2
   H2O + L-Asparagine → NH3 + L-Aspartate  (cytosol)
   Genes: CP038020_1_1765
   KEGG R00485; MetaNetX MNXR96056

4. L-Aspartate ammonia-lyase, EC 3.5.1.38, 3.5.1.2
   L-Aspartate → NH3 + Fumarate  (cytosol)
   Genes: CP038020_1_1765
   KEGG R00490; MetaNetX MNXR96099

5. D-Glutamine amidohydrolase, EC 3.5.1.38, 3.5.1.2
   H2O + D-Glutamine → NH3 + D-Glutamate  (cytosol)
   Genes: CP038020_1_1765
   KEGG R01579; MetaNetX MNXR107063

Genes: CP038020_1_884, CP038020_1_1765